unknown_taxon_SEED_model (freiburgermsu/CommScores): Transport (part 1 of 2)
Organism: an organism or community that the file does not name
181 reactions and 539 genes.
The model file names no subsystems; reactions are grouped by the subsystem or pathway that their identifiers have in BiGG, VMH, KEGG or MetaCyc, so a group may be only a fragment of its pathway.

reaction | equation | compartment | EC | gene rule | PMID
rxn05561_c0: Transport of dicarboxylates extracellular | H+ [extracellular] + Fumarate [extracellular] <-> H+ [cytosol] + Fumarate [cytosol] | several | 2.A.56.-.- | (PP_S15_assembly.RAST.CDS.2189 or PP_S15_assembly.RAST.CDS.2189_mRNA) or (PP_S15_assembly.RAST.CDS.2788 or PP_S15_assembly.RAST.CDS.2788_mRNA or PP_S15_assembly.RAST.CDS.4202 or PP_S15_assembly.RAST.CDS.4202_mRNA) or (PP_S15_assembly.RAST.CDS.2209 or PP_S15_assembly.RAST.CDS.2209_mRNA or PP_S15_assembly.RAST.CDS.235 or PP_S15_assembly.RAST.CDS.235_mRNA or PP_S15_assembly.RAST.CDS.4079 or PP_S15_assembly.RAST.CDS.4079_mRNA) | -
rxn05625_c0: nitrite transport in via proton symport reversible | H+ [extracellular] + Nitrite [extracellular] <-> H+ [cytosol] + Nitrite [cytosol] | several | - | PP_S15_assembly.RAST.CDS.4166 or PP_S15_assembly.RAST.CDS.4166_mRNA | -
rxn05667_c0: Urea transport via facilitate diffusion | Urea [extracellular] <-> Urea [cytosol] | several | - | (PP_S15_assembly.RAST.CDS.1139 or PP_S15_assembly.RAST.CDS.1139_mRNA) or (PP_S15_assembly.RAST.CDS.552 or PP_S15_assembly.RAST.CDS.552_mRNA) | -
rxn05654_c0: Transport of succinate extracellular | Succinate [extracellular] + H+ [extracellular] <-> Succinate [cytosol] + H+ [cytosol] | several | 2.A.56.-.- | (PP_S15_assembly.RAST.CDS.2189 or PP_S15_assembly.RAST.CDS.2189_mRNA) or (PP_S15_assembly.RAST.CDS.2788 or PP_S15_assembly.RAST.CDS.2788_mRNA or PP_S15_assembly.RAST.CDS.4202 or PP_S15_assembly.RAST.CDS.4202_mRNA) or (PP_S15_assembly.RAST.CDS.2209 or PP_S15_assembly.RAST.CDS.2209_mRNA or PP_S15_assembly.RAST.CDS.235 or PP_S15_assembly.RAST.CDS.235_mRNA or PP_S15_assembly.RAST.CDS.4079 or PP_S15_assembly.RAST.CDS.4079_mRNA) | -
rxn12549_c0: 4-Hydroxybenzoate transport via proton symport | H+ [extracellular] + 4-Hydroxybenzoate [extracellular] <-> H+ [cytosol] + 4-Hydroxybenzoate [cytosol] | several | - | PP_S15_assembly.RAST.CDS.1892 or PP_S15_assembly.RAST.CDS.1892_mRNA or PP_S15_assembly.RAST.CDS.2564 or PP_S15_assembly.RAST.CDS.2564_mRNA or PP_S15_assembly.RAST.CDS.3314 or PP_S15_assembly.RAST.CDS.3314_mRNA or PP_S15_assembly.RAST.CDS.625 or PP_S15_assembly.RAST.CDS.625_mRNA | -
rxn05614_c0: L-methionine R-oxide transport via ABC system | H2O [cytosol] + ATP [cytosol] + L-methionine R-oxide [extracellular] -> ADP [cytosol] + Phosphate [cytosol] + H+ [cytosol] + L-methionine R-oxide [cytosol] | several | - | (PP_S15_assembly.RAST.CDS.1648 or PP_S15_assembly.RAST.CDS.1648_mRNA or PP_S15_assembly.RAST.CDS.3735 or PP_S15_assembly.RAST.CDS.3735_mRNA) and (PP_S15_assembly.RAST.CDS.3863 or PP_S15_assembly.RAST.CDS.3863_mRNA) and (PP_S15_assembly.RAST.CDS.1334 or PP_S15_assembly.RAST.CDS.1334_mRNA or PP_S15_assembly.RAST.CDS.1647 or PP_S15_assembly.RAST.CDS.1647_mRNA or PP_S15_assembly.RAST.CDS.3733 or PP_S15_assembly.RAST.CDS.3733_mRNA) | -
rxn10344_c0: Lead (Pb+2) ABC transporter | H2O [cytosol] + ATP [cytosol] + Pb [cytosol] -> ADP [cytosol] + Phosphate [cytosol] + H+ [cytosol] + Pb [extracellular] | several | - | PP_S15_assembly.RAST.CDS.1306 or PP_S15_assembly.RAST.CDS.2746 or PP_S15_assembly.RAST.CDS.5014 | -
rxn05582_c0: glycine transport in/out via proton symport | Glycine [extracellular] + H+ [extracellular] <-> Glycine [cytosol] + H+ [cytosol] | several | 2.A.3.1.- | PP_S15_assembly.RAST.CDS.3950 or PP_S15_assembly.RAST.CDS.3950_mRNA | -
rxn05505_c0: arsenobetaine transport in via proton symport | H+ [extracellular] + ARSENOBETAINE [extracellular] <-> H+ [cytosol] + ARSENOBETAINE [cytosol] | several | - | PP_S15_assembly.RAST.CDS.4695 or PP_S15_assembly.RAST.CDS.4695_mRNA | -
rxn11268_c0: phosphate ABC transporter permease protein | PPi [cytosol] + H+ [cytosol] -> PPi [extracellular] + H+ [extracellular] | several | - | PP_S15_assembly.RAST.CDS.1887 or PP_S15_assembly.RAST.CDS.1887_mRNA or PP_S15_assembly.RAST.CDS.926 or PP_S15_assembly.RAST.CDS.926_mRNA | -
rxn05687_c0: Transport of putrescine extracellular | H+ [extracellular] + Putrescine [extracellular] -> H+ [cytosol] + Putrescine [cytosol] | several | - | PP_S15_assembly.RAST.CDS.2840 or PP_S15_assembly.RAST.CDS.2840_mRNA | -
rxn09214_c0: putrescine/ornithine antiporter (periplasm) | Ornithine [cytosol] + Putrescine [extracellular] <-> Ornithine [extracellular] + Putrescine [cytosol] | several | - | PP_S15_assembly.RAST.CDS.2840 or PP_S15_assembly.RAST.CDS.2840_mRNA | -
rxn05156_c0: ornithine transport via ABC system | H2O [cytosol] + ATP [cytosol] + Ornithine [extracellular] -> ADP [cytosol] + Phosphate [cytosol] + Ornithine [cytosol] + H+ [cytosol] | several | 3.6.3.21 | (PP_S15_assembly.RAST.CDS.2408 or PP_S15_assembly.RAST.CDS.2408_mRNA) and (PP_S15_assembly.RAST.CDS.2411 or PP_S15_assembly.RAST.CDS.2411_mRNA) and (PP_S15_assembly.RAST.CDS.2409 or PP_S15_assembly.RAST.CDS.2409_mRNA) and (PP_S15_assembly.RAST.CDS.2410 or PP_S15_assembly.RAST.CDS.2410_mRNA) | -
rxn08153_c0: arginine/ornithine antiporter (periplasm) | L-Arginine [extracellular] + Ornithine [cytosol] <-> L-Arginine [cytosol] + Ornithine [extracellular] | several | - | PP_S15_assembly.RAST.CDS.4471 or PP_S15_assembly.RAST.CDS.4471_mRNA or PP_S15_assembly.RAST.CDS.4472 or PP_S15_assembly.RAST.CDS.4472_mRNA | -
rxn05303_c0: ARGt2 | L-Arginine [extracellular] + H+ [extracellular] <-> L-Arginine [cytosol] + H+ [cytosol] | several | - | PP_S15_assembly.RAST.CDS.4767 or PP_S15_assembly.RAST.CDS.4767_mRNA | -
rxn05647_c0: salicin transport via PEP:Pyr PTS | Phosphoenolpyruvate [cytosol] + Salicin [extracellular] <-> Pyruvate [cytosol] + Salicin-6P [cytosol] | several | - | PP_S15_assembly.RAST.CDS.4509 | -
rxn05569_c0: D-glucosamine transport via PEP:Pyr PTS | Phosphoenolpyruvate [cytosol] + GLUM [extracellular] <-> Pyruvate [cytosol] + D-Glucosamine phosphate [cytosol] | several | - | PP_S15_assembly.RAST.CDS.4509 | -
rxn05560_c0: D-fructose transport via PEP:Pyr PTS | Phosphoenolpyruvate [cytosol] + D-Fructose [extracellular] <-> Pyruvate [cytosol] + D-fructose-1-phosphate [cytosol] | several | - | PP_S15_assembly.RAST.CDS.4507 and PP_S15_assembly.RAST.CDS.4509 and PP_S15_assembly.RAST.CDS.4507 and PP_S15_assembly.RAST.CDS.4509 | -
rxn05617_c0: mannitol transport via PEP:Pyr PTS | Phosphoenolpyruvate [cytosol] + D-Mannitol [extracellular] <-> Pyruvate [cytosol] + D-mannitol-1-phosphate [cytosol] | several | - | PP_S15_assembly.RAST.CDS.4509 | -
rxn05607_c0: maltose transport via PEP:Pyr PTS | Phosphoenolpyruvate [cytosol] + Maltose [extracellular] <-> Pyruvate [cytosol] + maltose-6-phosphate [cytosol] | several | - | PP_S15_assembly.RAST.CDS.4509 | -
rxn05655_c0: sucrose transport via PEP:Pyr PTS | Phosphoenolpyruvate [cytosol] + Sucrose [extracellular] <-> Pyruvate [cytosol] + 6-Phosphosucrose [cytosol] | several | - | PP_S15_assembly.RAST.CDS.4509 | -
rxn05567_c0: Galactitol transport via PEP:Pyr PTS | Phosphoenolpyruvate [cytosol] + Dulcose [extracellular] <-> Pyruvate [cytosol] + Galactitol 1-phosphate [cytosol] | several | - | PP_S15_assembly.RAST.CDS.4509 | -
rxn05485_c0: N-Acetyl-D-glucosamine transport via PEP:Pyr PTS | Phosphoenolpyruvate [cytosol] + N-Acetyl-D-glucosamine [extracellular] <-> Pyruvate [cytosol] + N-Acetyl-D-glucosamine 6-phosphate [cytosol] | several | - | PP_S15_assembly.RAST.CDS.4509 | -
rxn05501_c0: arbutin transport via PEP:Pyr PTS | Phosphoenolpyruvate [cytosol] + Ursin [extracellular] <-> Pyruvate [cytosol] + Arbutin-6P [cytosol] | several | - | PP_S15_assembly.RAST.CDS.4509 | -
rxn05610_c0: D-mannose transport via PEP:Pyr PTS | Phosphoenolpyruvate [cytosol] + D-Mannose [extracellular] <-> Pyruvate [cytosol] + D-mannose-6-phosphate [cytosol] | several | - | PP_S15_assembly.RAST.CDS.4509 | -
rxn02005_c0: trehalose transport via PEP:Pyr PTS | Phosphoenolpyruvate [cytosol] + TRHL [extracellular] <-> Pyruvate [cytosol] + Trehalose 6-phosphate [cytosol] | several | - | PP_S15_assembly.RAST.CDS.4509 | -
rxn05469_c0: pyruvate reversible transport via proton symport | Pyruvate [extracellular] + H+ [extracellular] <-> Pyruvate [cytosol] + H+ [cytosol] | several | - | unknown gene | -
rxn05516_c0: Cadmium translocating P type ATPase | H2O [cytosol] + ATP [cytosol] + Cd2+ [cytosol] -> ADP [cytosol] + Phosphate [cytosol] + H+ [cytosol] + Cd2+ [extracellular] | several | 3.6.3.3, 3.6.3.46, 3.A.3.-.- | PP_S15_assembly.RAST.CDS.1306 or PP_S15_assembly.RAST.CDS.2746 or PP_S15_assembly.RAST.CDS.5014 | -
rxn05517_c0: cadminum transport out via antiport | H+ [extracellular] + K+ [extracellular] + Cd2+ [cytosol] <-> H+ [cytosol] + K+ [cytosol] + Cd2+ [extracellular] | several | - | PP_S15_assembly.RAST.CDS.1708 or PP_S15_assembly.RAST.CDS.1708_mRNA | -
rxn05316_c0: INSt2r | H+ [extracellular] + Inosine [extracellular] <-> H+ [cytosol] + Inosine [cytosol] | several | - | PP_S15_assembly.RAST.CDS.5032 or PP_S15_assembly.RAST.CDS.5032_mRNA | -
rxn05319_c0: H2Ot5 | H2O [extracellular] <-> H2O [cytosol] | several | - | PP_S15_assembly.RAST.CDS.1116 or PP_S15_assembly.RAST.CDS.1116_mRNA | -
rxn05298_c0: Na plus glutamate symport | L-Glutamate [extracellular] + Na+ [extracellular] <-> L-Glutamate [cytosol] + Na+ [cytosol] | several | - | PP_S15_assembly.RAST.CDS.4465 or PP_S15_assembly.RAST.CDS.4465_mRNA | -
rxn05297_c0: GLUt2 | L-Glutamate [extracellular] + H+ [extracellular] <-> L-Glutamate [cytosol] + H+ [cytosol] | several | - | (PP_S15_assembly.RAST.CDS.1673 or PP_S15_assembly.RAST.CDS.248 or PP_S15_assembly.RAST.CDS.260 or PP_S15_assembly.RAST.CDS.2850) or (PP_S15_assembly.RAST.CDS.1673 or PP_S15_assembly.RAST.CDS.248 or PP_S15_assembly.RAST.CDS.260 or PP_S15_assembly.RAST.CDS.2850) | -
rxn05157_c0: Urea-ABC transport | H2O [cytosol] + ATP [cytosol] + Urea [extracellular] -> ADP [cytosol] + Phosphate [cytosol] + H+ [cytosol] + Urea [cytosol] | several | - | (PP_S15_assembly.RAST.CDS.3945 or PP_S15_assembly.RAST.CDS.3945_mRNA) and (PP_S15_assembly.RAST.CDS.3949 or PP_S15_assembly.RAST.CDS.3949_mRNA) and (PP_S15_assembly.RAST.CDS.3947 or PP_S15_assembly.RAST.CDS.3947_mRNA) and (PP_S15_assembly.RAST.CDS.3948 or PP_S15_assembly.RAST.CDS.3948_mRNA) and (PP_S15_assembly.RAST.CDS.3946 or PP_S15_assembly.RAST.CDS.3946_mRNA) | -
rxn05198_c0: Transport of cytidine extracellular | H+ [extracellular] + Cytidine [extracellular] <-> H+ [cytosol] + Cytidine [cytosol] | several | - | PP_S15_assembly.RAST.CDS.5032 or PP_S15_assembly.RAST.CDS.5032_mRNA | -
rxn05578_c0: glycerol-3-phosphate transport in via proton symport | H+ [extracellular] + Glycerol-3-phosphate [extracellular] <-> H+ [cytosol] + Glycerol-3-phosphate [cytosol] | several | - | PP_S15_assembly.RAST.CDS.2922 or PP_S15_assembly.RAST.CDS.2922_mRNA | -
rxn05161_c0: nonpolar amino acid transporting ATPase | H2O [cytosol] + ATP [cytosol] + L-Leucine [extracellular] -> ADP [cytosol] + Phosphate [cytosol] + H+ [cytosol] + L-Leucine [cytosol] | several | 3.6.3.22 | (PP_S15_assembly.RAST.CDS.218 or PP_S15_assembly.RAST.CDS.218_mRNA or PP_S15_assembly.RAST.CDS.5327 or PP_S15_assembly.RAST.CDS.5327_mRNA) and (PP_S15_assembly.RAST.CDS.220 or PP_S15_assembly.RAST.CDS.220_mRNA or PP_S15_assembly.RAST.CDS.5329 or PP_S15_assembly.RAST.CDS.5329_mRNA) and (PP_S15_assembly.RAST.CDS.407 or PP_S15_assembly.RAST.CDS.407_mRNA or PP_S15_assembly.RAST.CDS.427 or PP_S15_assembly.RAST.CDS.427_mRNA) and (PP_S15_assembly.RAST.CDS.219 or PP_S15_assembly.RAST.CDS.219_mRNA or PP_S15_assembly.RAST.CDS.5328 or PP_S15_assembly.RAST.CDS.5328_mRNA) and (PP_S15_assembly.RAST.CDS.422 or PP_S15_assembly.RAST.CDS.422_mRNA) and (PP_S15_assembly.RAST.CDS.5331 or PP_S15_assembly.RAST.CDS.5331_mRNA) and (PP_S15_assembly.RAST.CDS.221 or PP_S15_assembly.RAST.CDS.221_mRNA or PP_S15_assembly.RAST.CDS.5330 or PP_S15_assembly.RAST.CDS.5330_mRNA) | -
rxn05200_c0: Transport of thymidine extracellular | H+ [extracellular] + Thymidine [extracellular] <-> H+ [cytosol] + Thymidine [cytosol] | several | - | PP_S15_assembly.RAST.CDS.5032 or PP_S15_assembly.RAST.CDS.5032_mRNA | -
rxn05539_c0: oligopeptide transporting ATPase | H2O [cytosol] + ATP [cytosol] + Cys-Gly [extracellular] -> ADP [cytosol] + Phosphate [cytosol] + H+ [cytosol] + Cys-Gly [cytosol] | several | 3.6.3.23, 3.A.1.5.- | (PP_S15_assembly.RAST.CDS.4343 or PP_S15_assembly.RAST.CDS.4345 or PP_S15_assembly.RAST.CDS.4346) and PP_S15_assembly.RAST.CDS.4342 and PP_S15_assembly.RAST.CDS.4339 and PP_S15_assembly.RAST.CDS.4340 and PP_S15_assembly.RAST.CDS.4341 | -
rxn12405_c0: transport of (r)-3-hydroxybutanoate [extraorganism-cytosol](passive) | (R)-3-Hydroxybutanoate [extracellular] <-> (R)-3-Hydroxybutanoate [cytosol] | several | - | PP_S15_assembly.RAST.CDS.3467 or PP_S15_assembly.RAST.CDS.3467_mRNA | -
rxn05466_c0: Ammonia transport via diffusion | NH3 [extracellular] <-> NH3 [cytosol] | several | - | PP_S15_assembly.RAST.CDS.1404 or PP_S15_assembly.RAST.CDS.1404_mRNA or PP_S15_assembly.RAST.CDS.4151 or PP_S15_assembly.RAST.CDS.4151_mRNA or PP_S15_assembly.RAST.CDS.774 or PP_S15_assembly.RAST.CDS.774_mRNA | -
rxn05174_c0: nickel transport via ABC system | H2O [cytosol] + ATP [cytosol] + Ni2+ [extracellular] -> ADP [cytosol] + Phosphate [cytosol] + H+ [cytosol] + Ni2+ [cytosol] | several | 3.6.3.24, 7.2.2.i | (PP_S15_assembly.RAST.CDS.2671 or PP_S15_assembly.RAST.CDS.2671_mRNA or PP_S15_assembly.RAST.CDS.3470 or PP_S15_assembly.RAST.CDS.3470_mRNA or PP_S15_assembly.RAST.CDS.760 or PP_S15_assembly.RAST.CDS.760_mRNA) and (PP_S15_assembly.RAST.CDS.2669 or PP_S15_assembly.RAST.CDS.756 or PP_S15_assembly.RAST.CDS.756_mRNA or PP_S15_assembly.RAST.CDS.757 or PP_S15_assembly.RAST.CDS.757_mRNA or PP_S15_assembly.RAST.CDS.986) and (PP_S15_assembly.RAST.CDS.2670 or PP_S15_assembly.RAST.CDS.2670_mRNA or PP_S15_assembly.RAST.CDS.3469 or PP_S15_assembly.RAST.CDS.3469_mRNA or PP_S15_assembly.RAST.CDS.758 or PP_S15_assembly.RAST.CDS.758_mRNA) | -
rxn05585_c0: hexanesulfonate transport via ABC system | H2O [cytosol] + ATP [cytosol] + hexanesulfonate [extracellular] -> ADP [cytosol] + Phosphate [cytosol] + H+ [cytosol] + hexanesulfonate [cytosol] | several | - | (PP_S15_assembly.RAST.CDS.3203 or PP_S15_assembly.RAST.CDS.3203_mRNA) and (PP_S15_assembly.RAST.CDS.3713 or PP_S15_assembly.RAST.CDS.3713_mRNA) and (PP_S15_assembly.RAST.CDS.3714 or PP_S15_assembly.RAST.CDS.3714_mRNA) and (PP_S15_assembly.RAST.CDS.3716 or PP_S15_assembly.RAST.CDS.3716_mRNA) | -
rxn05595_c0: potassium irreversible transport via proton symporter | H+ [extracellular] + K+ [extracellular] <-> H+ [cytosol] + K+ [cytosol] | several | 2.A.37.-.- | (PP_S15_assembly.RAST.CDS.2219 or PP_S15_assembly.RAST.CDS.2219_mRNA) or (PP_S15_assembly.RAST.CDS.2379 or PP_S15_assembly.RAST.CDS.2379_mRNA or PP_S15_assembly.RAST.CDS.769 or PP_S15_assembly.RAST.CDS.769_mRNA) or (PP_S15_assembly.RAST.CDS.1598 or PP_S15_assembly.RAST.CDS.1598_mRNA) | -
rxn05145_c0: phosphate transporting ATPase | H2O [cytosol] + ATP [cytosol] + Phosphate [extracellular] -> ADP [cytosol] + 2 Phosphate [cytosol] + H+ [cytosol] | several | 3.6.3.27, 3.A.1.7.-, 7.3.2.1 | (PP_S15_assembly.RAST.CDS.1498 or PP_S15_assembly.RAST.CDS.1498_mRNA or PP_S15_assembly.RAST.CDS.527 or PP_S15_assembly.RAST.CDS.527_mRNA) and (PP_S15_assembly.RAST.CDS.1497 or PP_S15_assembly.RAST.CDS.1497_mRNA or PP_S15_assembly.RAST.CDS.526 or PP_S15_assembly.RAST.CDS.526_mRNA) and (PP_S15_assembly.RAST.CDS.1496 or PP_S15_assembly.RAST.CDS.1496_mRNA or PP_S15_assembly.RAST.CDS.525 or PP_S15_assembly.RAST.CDS.525_mRNA) and (PP_S15_assembly.RAST.CDS.1499 or PP_S15_assembly.RAST.CDS.1499_mRNA or PP_S15_assembly.RAST.CDS.528 or PP_S15_assembly.RAST.CDS.528_mRNA) | -
rxn05564_c0: Proline specific permease | H+ [extracellular] + GABA [extracellular] <-> H+ [cytosol] + GABA [cytosol] | several | - | PP_S15_assembly.RAST.CDS.2927 or PP_S15_assembly.RAST.CDS.2927_mRNA or PP_S15_assembly.RAST.CDS.3303 or PP_S15_assembly.RAST.CDS.3303_mRNA or PP_S15_assembly.RAST.CDS.3662 or PP_S15_assembly.RAST.CDS.3662_mRNA or PP_S15_assembly.RAST.CDS.5178 or PP_S15_assembly.RAST.CDS.5178_mRNA or PP_S15_assembly.RAST.CDS.929 or PP_S15_assembly.RAST.CDS.929_mRNA | -
rxn05219_c0: nonpolar amino acid transporting ATPase | H2O [cytosol] + ATP [cytosol] + L-Methionine [extracellular] -> ADP [cytosol] + Phosphate [cytosol] + L-Methionine [cytosol] + H+ [cytosol] | several | 3.6.3.22 | (PP_S15_assembly.RAST.CDS.1648 or PP_S15_assembly.RAST.CDS.1648_mRNA or PP_S15_assembly.RAST.CDS.3735 or PP_S15_assembly.RAST.CDS.3735_mRNA) and (PP_S15_assembly.RAST.CDS.1649 or PP_S15_assembly.RAST.CDS.3734) and (PP_S15_assembly.RAST.CDS.3863 or PP_S15_assembly.RAST.CDS.3863_mRNA) and (PP_S15_assembly.RAST.CDS.1334 or PP_S15_assembly.RAST.CDS.1334_mRNA or PP_S15_assembly.RAST.CDS.1647 or PP_S15_assembly.RAST.CDS.1647_mRNA or PP_S15_assembly.RAST.CDS.3733 or PP_S15_assembly.RAST.CDS.3733_mRNA) | -
rxn05211_c0: Transport of citrate extracellular | H+ [extracellular] + Citrate [extracellular] <-> H+ [cytosol] + Citrate [cytosol] | several | 2.A.1.6.- | PP_S15_assembly.RAST.CDS.1683 or PP_S15_assembly.RAST.CDS.1683_mRNA or PP_S15_assembly.RAST.CDS.4201 or PP_S15_assembly.RAST.CDS.4201_mRNA | -
rxn05317_c0: Transport of deoxyadenosine extracellular | H+ [extracellular] + Deoxyadenosine [extracellular] <-> H+ [cytosol] + Deoxyadenosine [cytosol] | several | - | PP_S15_assembly.RAST.CDS.5032 or PP_S15_assembly.RAST.CDS.5032_mRNA | -
rxn05199_c0: Uridine permease | H+ [extracellular] + Uridine [extracellular] <-> H+ [cytosol] + Uridine [cytosol] | several | - | PP_S15_assembly.RAST.CDS.5032 or PP_S15_assembly.RAST.CDS.5032_mRNA | -
rxn10162_c0: Hexadecanoate transport via proton symport | H+ [extracellular] + Palmitate [extracellular] <-> H+ [cytosol] + Palmitate [cytosol] | several | - | PP_S15_assembly.RAST.CDS.2150 or PP_S15_assembly.RAST.CDS.2150_mRNA | -
rxn05164_c0: ATP phosphohydrolase polar amino acid importing | H2O [cytosol] + ATP [cytosol] + L-Histidine [extracellular] -> ADP [cytosol] + Phosphate [cytosol] + H+ [cytosol] + L-Histidine [cytosol] | several | 3.6.3.21 | (PP_S15_assembly.RAST.CDS.5387 or PP_S15_assembly.RAST.CDS.5387_mRNA) and (PP_S15_assembly.RAST.CDS.5388 or PP_S15_assembly.RAST.CDS.5388_mRNA) | -
rxn05552_c0: ethanesulfonate transport via ABC system | H2O [cytosol] + ATP [cytosol] + ethanesulfonate [extracellular] -> ADP [cytosol] + Phosphate [cytosol] + H+ [cytosol] + ethanesulfonate [cytosol] | several | - | (PP_S15_assembly.RAST.CDS.3203 or PP_S15_assembly.RAST.CDS.3203_mRNA) and (PP_S15_assembly.RAST.CDS.3713 or PP_S15_assembly.RAST.CDS.3713_mRNA) and (PP_S15_assembly.RAST.CDS.3714 or PP_S15_assembly.RAST.CDS.3714_mRNA) and (PP_S15_assembly.RAST.CDS.3716 or PP_S15_assembly.RAST.CDS.3716_mRNA) | -
rxn05172_c0: ATP phosphohydrolase taurine importing | H2O [cytosol] + ATP [cytosol] + Taurine [extracellular] -> ADP [cytosol] + Phosphate [cytosol] + H+ [cytosol] + Taurine [cytosol] | several | 3.6.3.36, 3.A.1.17.- | (PP_S15_assembly.RAST.CDS.3721 or PP_S15_assembly.RAST.CDS.3777) and (PP_S15_assembly.RAST.CDS.3203 or PP_S15_assembly.RAST.CDS.3203_mRNA) and (PP_S15_assembly.RAST.CDS.3720 or PP_S15_assembly.RAST.CDS.3778) and (PP_S15_assembly.RAST.CDS.3722 or PP_S15_assembly.RAST.CDS.3776) | -
rxn05649_c0: D serine transport via proton symport | H+ [extracellular] + D-Serine [extracellular] <-> H+ [cytosol] + D-Serine [cytosol] | several | 2.A.3.1.- | PP_S15_assembly.RAST.CDS.3950 or PP_S15_assembly.RAST.CDS.3950_mRNA | -
rxn05175_c0: spermidine transport via ABC system | H2O [cytosol] + ATP [cytosol] + Spermidine [extracellular] -> ADP [cytosol] + Phosphate [cytosol] + H+ [cytosol] + Spermidine [cytosol] | several | 3.6.3.31 | (PP_S15_assembly.RAST.CDS.3524 or PP_S15_assembly.RAST.CDS.3524_mRNA) and (PP_S15_assembly.RAST.CDS.1347 or PP_S15_assembly.RAST.CDS.1347_mRNA) and (PP_S15_assembly.RAST.CDS.1349 or PP_S15_assembly.RAST.CDS.1349_mRNA) and (PP_S15_assembly.RAST.CDS.1348 or PP_S15_assembly.RAST.CDS.1348_mRNA) and (PP_S15_assembly.RAST.CDS.3522 or PP_S15_assembly.RAST.CDS.3522_mRNA) and (PP_S15_assembly.RAST.CDS.3521 or PP_S15_assembly.RAST.CDS.3521_mRNA) and (PP_S15_assembly.RAST.CDS.3523 or PP_S15_assembly.RAST.CDS.3523_mRNA) | -
rxn05307_c0: SERt2 | L-Serine [extracellular] + H+ [extracellular] <-> L-Serine [cytosol] + H+ [cytosol] | several | 2.A.42.-.- | (PP_S15_assembly.RAST.CDS.3950 or PP_S15_assembly.RAST.CDS.3950_mRNA) or (PP_S15_assembly.RAST.CDS.5355 or PP_S15_assembly.RAST.CDS.5355_mRNA) | -
rxn05183_c0: D methionine transport via ABC system | H2O [cytosol] + ATP [cytosol] + D-Methionine [extracellular] -> ADP [cytosol] + Phosphate [cytosol] + H+ [cytosol] + D-Methionine [cytosol] | several | 7.4.2.j | (PP_S15_assembly.RAST.CDS.1648 or PP_S15_assembly.RAST.CDS.1648_mRNA or PP_S15_assembly.RAST.CDS.3735 or PP_S15_assembly.RAST.CDS.3735_mRNA) and (PP_S15_assembly.RAST.CDS.3863 or PP_S15_assembly.RAST.CDS.3863_mRNA) and (PP_S15_assembly.RAST.CDS.1334 or PP_S15_assembly.RAST.CDS.1334_mRNA or PP_S15_assembly.RAST.CDS.1647 or PP_S15_assembly.RAST.CDS.1647_mRNA or PP_S15_assembly.RAST.CDS.3733 or PP_S15_assembly.RAST.CDS.3733_mRNA) | -
rxn05217_c0: Aspartate-H+ symport | L-Aspartate [extracellular] + H+ [extracellular] <-> L-Aspartate [cytosol] + H+ [cytosol] | several | - | (PP_S15_assembly.RAST.CDS.1673 or PP_S15_assembly.RAST.CDS.248 or PP_S15_assembly.RAST.CDS.260 or PP_S15_assembly.RAST.CDS.2850) or (PP_S15_assembly.RAST.CDS.1673 or PP_S15_assembly.RAST.CDS.248 or PP_S15_assembly.RAST.CDS.260 or PP_S15_assembly.RAST.CDS.2850) | -
rxn05496_c0: L-alanine transport in via proton symport | L-Alanine [extracellular] + H+ [extracellular] <-> L-Alanine [cytosol] + H+ [cytosol] | several | - | PP_S15_assembly.RAST.CDS.4915 or PP_S15_assembly.RAST.CDS.4915_mRNA | -
rxn05215_c0: Alanine Sodium symporter | L-Alanine [extracellular] + Na+ [extracellular] <-> L-Alanine [cytosol] + Na+ [cytosol] | several | - | PP_S15_assembly.RAST.CDS.4915 or PP_S15_assembly.RAST.CDS.4915_mRNA | -
rxn05163_c0: putrescine transport via ABC system | H2O [cytosol] + ATP [cytosol] + Putrescine [extracellular] -> ADP [cytosol] + Phosphate [cytosol] + H+ [cytosol] + Putrescine [cytosol] | several | 3.6.3.31 | (PP_S15_assembly.RAST.CDS.3524 or PP_S15_assembly.RAST.CDS.3524_mRNA) and (PP_S15_assembly.RAST.CDS.1347 or PP_S15_assembly.RAST.CDS.1347_mRNA) and (PP_S15_assembly.RAST.CDS.1350 or PP_S15_assembly.RAST.CDS.1350_mRNA or PP_S15_assembly.RAST.CDS.1351 or PP_S15_assembly.RAST.CDS.1351_mRNA or PP_S15_assembly.RAST.CDS.2613 or PP_S15_assembly.RAST.CDS.2613_mRNA or PP_S15_assembly.RAST.CDS.4056 or PP_S15_assembly.RAST.CDS.4056_mRNA) and (PP_S15_assembly.RAST.CDS.1349 or PP_S15_assembly.RAST.CDS.1349_mRNA) and (PP_S15_assembly.RAST.CDS.1348 or PP_S15_assembly.RAST.CDS.1348_mRNA) and (PP_S15_assembly.RAST.CDS.3522 or PP_S15_assembly.RAST.CDS.3522_mRNA) and (PP_S15_assembly.RAST.CDS.3521 or PP_S15_assembly.RAST.CDS.3521_mRNA) and (PP_S15_assembly.RAST.CDS.3523 or PP_S15_assembly.RAST.CDS.3523_mRNA) | -
rxn05202_c0: Xanthine ion-coupled transport | H+ [extracellular] + XAN [extracellular] <-> H+ [cytosol] + XAN [cytosol] | several | 2.A.40.-.- | (PP_S15_assembly.RAST.CDS.1126 or PP_S15_assembly.RAST.CDS.1126_mRNA) or (PP_S15_assembly.RAST.CDS.799 or PP_S15_assembly.RAST.CDS.799_mRNA) | -
rxn10122_c0: NADH dehydrogenase (ubiquinone-8 & 3.5 protons) | NADH [cytosol] + 4.5 H+ [cytosol] + Ubiquinone-8 [cytosol] -> NAD [cytosol] + 3.5 H+ [extracellular] + Ubiquinol-8 [cytosol] | several | 1.6.5.3 | (PP_S15_assembly.RAST.CDS.957 or PP_S15_assembly.RAST.CDS.957_mRNA) and (PP_S15_assembly.RAST.CDS.955 or PP_S15_assembly.RAST.CDS.955_mRNA) and (PP_S15_assembly.RAST.CDS.960 or PP_S15_assembly.RAST.CDS.960_mRNA) and (PP_S15_assembly.RAST.CDS.954 or PP_S15_assembly.RAST.CDS.954_mRNA) and (PP_S15_assembly.RAST.CDS.963 or PP_S15_assembly.RAST.CDS.963_mRNA) and (PP_S15_assembly.RAST.CDS.965 or PP_S15_assembly.RAST.CDS.965_mRNA) and (PP_S15_assembly.RAST.CDS.966 or PP_S15_assembly.RAST.CDS.966_mRNA) and (PP_S15_assembly.RAST.CDS.959 or PP_S15_assembly.RAST.CDS.959_mRNA) and PP_S15_assembly.RAST.CDS.956 and PP_S15_assembly.RAST.CDS.956 and (PP_S15_assembly.RAST.CDS.964 or PP_S15_assembly.RAST.CDS.964_mRNA) and (PP_S15_assembly.RAST.CDS.961 or PP_S15_assembly.RAST.CDS.961_mRNA) and (PP_S15_assembly.RAST.CDS.962 or PP_S15_assembly.RAST.CDS.962_mRNA) and (PP_S15_assembly.RAST.CDS.958 or PP_S15_assembly.RAST.CDS.958_mRNA) | -
rxn05682_c0: allantoin transport in via proton symport | H+ [extracellular] + Allantoin [extracellular] <-> H+ [cytosol] + Allantoin [cytosol] | several | - | PP_S15_assembly.RAST.CDS.4590 or PP_S15_assembly.RAST.CDS.4590_mRNA or PP_S15_assembly.RAST.CDS.836 or PP_S15_assembly.RAST.CDS.836_mRNA | -
rxn05148_c0: Heme transport via ABC system | H2O [cytosol] + ATP [cytosol] + Heme [extracellular] -> ADP [cytosol] + Phosphate [cytosol] + Heme [cytosol] + H+ [cytosol] | several | - | ((PP_S15_assembly.RAST.CDS.2528 or PP_S15_assembly.RAST.CDS.2528_mRNA) and (PP_S15_assembly.RAST.CDS.2525 or PP_S15_assembly.RAST.CDS.2525_mRNA) and (PP_S15_assembly.RAST.CDS.2526 or PP_S15_assembly.RAST.CDS.2526_mRNA)) or (PP_S15_assembly.RAST.CDS.2527 or PP_S15_assembly.RAST.CDS.2527_mRNA) | -
rxn05494_c0: D alanine transport via proton symport | H+ [extracellular] + D-Alanine [extracellular] <-> H+ [cytosol] + D-Alanine [cytosol] | several | 2.A.3.1.- | (PP_S15_assembly.RAST.CDS.4915 or PP_S15_assembly.RAST.CDS.4915_mRNA) or (PP_S15_assembly.RAST.CDS.3950 or PP_S15_assembly.RAST.CDS.3950_mRNA) | -
rxn05527_c0: cytosine transport in via proton symport | H+ [extracellular] + Cytosine [extracellular] <-> H+ [cytosol] + Cytosine [cytosol] | several | - | ((PP_S15_assembly.RAST.CDS.4712 or PP_S15_assembly.RAST.CDS.4712_mRNA or PP_S15_assembly.RAST.CDS.4726 or PP_S15_assembly.RAST.CDS.4726_mRNA) and (PP_S15_assembly.RAST.CDS.2651 or PP_S15_assembly.RAST.CDS.2651_mRNA)) or (PP_S15_assembly.RAST.CDS.4590 or PP_S15_assembly.RAST.CDS.4590_mRNA or PP_S15_assembly.RAST.CDS.836 or PP_S15_assembly.RAST.CDS.836_mRNA) | -
rxn05152_c0: ATP phosphohydrolase polar amino acid importing | H2O [cytosol] + ATP [cytosol] + L-Aspartate [extracellular] -> ADP [cytosol] + Phosphate [cytosol] + L-Aspartate [cytosol] + H+ [cytosol] | several | 3.6.3.21 | (PP_S15_assembly.RAST.CDS.152 or PP_S15_assembly.RAST.CDS.152_mRNA or PP_S15_assembly.RAST.CDS.254 or PP_S15_assembly.RAST.CDS.254_mRNA or PP_S15_assembly.RAST.CDS.5419 or PP_S15_assembly.RAST.CDS.5419_mRNA) and (PP_S15_assembly.RAST.CDS.2841 or PP_S15_assembly.RAST.CDS.2841_mRNA) and (PP_S15_assembly.RAST.CDS.151 or PP_S15_assembly.RAST.CDS.151_mRNA or PP_S15_assembly.RAST.CDS.5418 or PP_S15_assembly.RAST.CDS.5418_mRNA) and (PP_S15_assembly.RAST.CDS.154 or PP_S15_assembly.RAST.CDS.154_mRNA or PP_S15_assembly.RAST.CDS.5421 or PP_S15_assembly.RAST.CDS.5421_mRNA) and (PP_S15_assembly.RAST.CDS.153 or PP_S15_assembly.RAST.CDS.153_mRNA or PP_S15_assembly.RAST.CDS.253 or PP_S15_assembly.RAST.CDS.253_mRNA or PP_S15_assembly.RAST.CDS.5420 or PP_S15_assembly.RAST.CDS.5420_mRNA) | -
rxn09657_c0: Thiamine transporter | H+ [extracellular] + Thiamin [extracellular] <-> H+ [cytosol] + Thiamin [cytosol] | several | - | PP_S15_assembly.RAST.CDS.4590 or PP_S15_assembly.RAST.CDS.4590_mRNA or PP_S15_assembly.RAST.CDS.836 or PP_S15_assembly.RAST.CDS.836_mRNA | -
rxn05549_c0: monosaccharide transporting ATPase | H2O [cytosol] + ATP [cytosol] + Thyminose [extracellular] -> ADP [cytosol] + Phosphate [cytosol] + H+ [cytosol] + Thyminose [cytosol] | several | 3.6.3.17 | PP_S15_assembly.RAST.CDS.351 or PP_S15_assembly.RAST.CDS.351_mRNA | -
rxn05170_c0: Maltose-ABC transport | H2O [cytosol] + ATP [cytosol] + Maltose [extracellular] -> ADP [cytosol] + Phosphate [cytosol] + H+ [cytosol] + Maltose [cytosol] | several | 3.6.3.18, 3.6.3.19, 3.A.1.1.- | (PP_S15_assembly.RAST.CDS.5160 or PP_S15_assembly.RAST.CDS.5160_mRNA) and (PP_S15_assembly.RAST.CDS.5159 or PP_S15_assembly.RAST.CDS.5159_mRNA) | -
rxn05484_c0: acetoacetate transport via proton symport | H+ [extracellular] + Acetoacetate [extracellular] <-> H+ [cytosol] + Acetoacetate [cytosol] | several | - | PP_S15_assembly.RAST.CDS.2574 or PP_S15_assembly.RAST.CDS.2574_mRNA or PP_S15_assembly.RAST.CDS.2587 or PP_S15_assembly.RAST.CDS.2587_mRNA | -
rxn05683_c0: Butyrate transport via proton symport reversible | H+ [extracellular] + Butyrate [extracellular] <-> H+ [cytosol] + Butyrate [cytosol] | several | - | PP_S15_assembly.RAST.CDS.2574 or PP_S15_assembly.RAST.CDS.2574_mRNA or PP_S15_assembly.RAST.CDS.2587 or PP_S15_assembly.RAST.CDS.2587_mRNA | -
rxn05602_c0: L-lactate reversible transport via proton symport | H+ [extracellular] + L-Lactate [extracellular] <-> H+ [cytosol] + L-Lactate [cytosol] | several | - | PP_S15_assembly.RAST.CDS.5220 or PP_S15_assembly.RAST.CDS.5220_mRNA | -
rxn05146_c0: ATP phosphohydrolase polar amino acid importing | H2O [cytosol] + ATP [cytosol] + L-Glutamate [extracellular] -> ADP [cytosol] + Phosphate [cytosol] + L-Glutamate [cytosol] + H+ [cytosol] | several | 3.6.3.21 | (PP_S15_assembly.RAST.CDS.152 or PP_S15_assembly.RAST.CDS.152_mRNA or PP_S15_assembly.RAST.CDS.254 or PP_S15_assembly.RAST.CDS.254_mRNA or PP_S15_assembly.RAST.CDS.5419 or PP_S15_assembly.RAST.CDS.5419_mRNA) and (PP_S15_assembly.RAST.CDS.2841 or PP_S15_assembly.RAST.CDS.2841_mRNA) and (PP_S15_assembly.RAST.CDS.151 or PP_S15_assembly.RAST.CDS.151_mRNA or PP_S15_assembly.RAST.CDS.5418 or PP_S15_assembly.RAST.CDS.5418_mRNA) and (PP_S15_assembly.RAST.CDS.154 or PP_S15_assembly.RAST.CDS.154_mRNA or PP_S15_assembly.RAST.CDS.5421 or PP_S15_assembly.RAST.CDS.5421_mRNA) and (PP_S15_assembly.RAST.CDS.153 or PP_S15_assembly.RAST.CDS.153_mRNA or PP_S15_assembly.RAST.CDS.253 or PP_S15_assembly.RAST.CDS.253_mRNA or PP_S15_assembly.RAST.CDS.5420 or PP_S15_assembly.RAST.CDS.5420_mRNA) | -
rxn05594_c0: Isethionate transport via ABC system | H2O [cytosol] + ATP [cytosol] + Isethionate [extracellular] -> ADP [cytosol] + Phosphate [cytosol] + H+ [cytosol] + Isethionate [cytosol] | several | - | (PP_S15_assembly.RAST.CDS.3203 or PP_S15_assembly.RAST.CDS.3203_mRNA) and (PP_S15_assembly.RAST.CDS.3713 or PP_S15_assembly.RAST.CDS.3713_mRNA) and (PP_S15_assembly.RAST.CDS.3714 or PP_S15_assembly.RAST.CDS.3714_mRNA) and (PP_S15_assembly.RAST.CDS.3716 or PP_S15_assembly.RAST.CDS.3716_mRNA) | -
rxn05512_c0: butanesulfonate transport via ABC system | H2O [cytosol] + ATP [cytosol] + butanesulfonate [extracellular] -> ADP [cytosol] + Phosphate [cytosol] + H+ [cytosol] + butanesulfonate [cytosol] | several | - | (PP_S15_assembly.RAST.CDS.3203 or PP_S15_assembly.RAST.CDS.3203_mRNA) or (PP_S15_assembly.RAST.CDS.3714 or PP_S15_assembly.RAST.CDS.3714_mRNA) or (PP_S15_assembly.RAST.CDS.3713 or PP_S15_assembly.RAST.CDS.3713_mRNA) or (PP_S15_assembly.RAST.CDS.3716 or PP_S15_assembly.RAST.CDS.3716_mRNA) | -
rxn05181_c0: Glycine betaine transport via ABC system | H2O [cytosol] + ATP [cytosol] + BET [extracellular] -> ADP [cytosol] + Phosphate [cytosol] + H+ [cytosol] + BET [cytosol] | several | 3.A.1.12.- | (PP_S15_assembly.RAST.CDS.5141 or PP_S15_assembly.RAST.CDS.5141_mRNA) and PP_S15_assembly.RAST.CDS.400 | -
rxn05579_c0: Glycine betaine transport via proton symport reversible | H+ [extracellular] + BET [extracellular] <-> H+ [cytosol] + BET [cytosol] | several | 2.A.1.6.- | (PP_S15_assembly.RAST.CDS.4695 or PP_S15_assembly.RAST.CDS.4695_mRNA) or (PP_S15_assembly.RAST.CDS.1500 or PP_S15_assembly.RAST.CDS.1500_mRNA or PP_S15_assembly.RAST.CDS.3307 or PP_S15_assembly.RAST.CDS.3307_mRNA or PP_S15_assembly.RAST.CDS.363 or PP_S15_assembly.RAST.CDS.363_mRNA) or (PP_S15_assembly.RAST.CDS.483 or PP_S15_assembly.RAST.CDS.483_mRNA) | -
rxn05312_c0: Inorganic phosphate transporter | Phosphate [cytosol] + H+ [cytosol] -> Phosphate [extracellular] + H+ [extracellular] | several | 2.A.20.-.- | PP_S15_assembly.RAST.CDS.1887 or PP_S15_assembly.RAST.CDS.1887_mRNA or PP_S15_assembly.RAST.CDS.926 or PP_S15_assembly.RAST.CDS.926_mRNA | -
rxn05663_c0: L-tryptophan transport in via proton symport | L-Tryptophan [extracellular] + H+ [extracellular] <-> L-Tryptophan [cytosol] + H+ [cytosol] | several | 2.A.3.1.- | PP_S15_assembly.RAST.CDS.2395 or PP_S15_assembly.RAST.CDS.2395_mRNA or PP_S15_assembly.RAST.CDS.4395 or PP_S15_assembly.RAST.CDS.4395_mRNA | -
rxn05153_c0: sulfate transporting ATPase | H2O [cytosol] + ATP [cytosol] + Sulfate [extracellular] -> ADP [cytosol] + Phosphate [cytosol] + Sulfate [cytosol] + H+ [cytosol] | several | 3.6.3.25 | (PP_S15_assembly.RAST.CDS.1339 or PP_S15_assembly.RAST.CDS.1339_mRNA) and (PP_S15_assembly.RAST.CDS.1338 or PP_S15_assembly.RAST.CDS.1338_mRNA) and (PP_S15_assembly.RAST.CDS.1337 or PP_S15_assembly.RAST.CDS.1337_mRNA) and (PP_S15_assembly.RAST.CDS.1341 or PP_S15_assembly.RAST.CDS.1341_mRNA) | -